One subsystem of AGORA2 Klebsiella pneumoniae subsp pneumoniae ST512 K30BO, a genome-scale metabolic model of Klebsiella pneumoniae subsp pneumoniae ST512 K30BO, version 2.01: 137 reactions and 20 genes.
Reactions are grouped by the subsystem they have in other AGORA2 strains.

- FAD + Hexanoyl-CoA (n-C6:0CoA) => FADH2 + trans-Hex-2-enoyl-CoA in the cytoplasm. acyl-CoA dehydrogeanse (hexanoyl-CoA), irreversible, encoded by BN18_RS18415 or WP_004151338.1.
- FAD + Octanoyl-CoA (n-C8:0CoA) <=> FADH2 + trans-Oct-2-enoyl-CoA in the cytoplasm. acyl-CoA dehydrogenase (octanoyl-CoA) (EC 1.3.3.6, 1.3.8.7, 1.3.8.8), encoded by WP_004151338.1 or BN18_RS18415.
- (S)-3-Hydroxyoctanoyl-CoA <=> H2O + trans-Oct-2-enoyl-CoA in the cytoplasm. 3-hydroxyacyl-CoA dehydratase (3-hydroxyoctanoyl-CoA) (EC 4.2.1.17), encoded by BN18_RS08880 or BN18_RS11760. MetaNetX MNXR1867.
- Decanoyl-CoA (n-C10:0CoA) + FAD <=> trans-Dec-2-enoyl-CoA + FADH2 in the cytoplasm. acyl-CoA dehydrogenase (decanoyl-CoA) (EC 1.3.99.3), encoded by WP_004151338.1 or BN18_RS18415.
- (S)-3-Hydroxydecanoyl-CoA <=> trans-Dec-2-enoyl-CoA + H2O in the cytoplasm. 3-hydroxyacyl-CoA dehydratase (3-hydroxydecanoyl-CoA) (EC 4.2.1.17), encoded by BN18_RS11760 or BN18_RS08880. MetaNetX MNXR1868.
- Dodecanoyl-CoA (n-C12:0CoA) + FAD <=> trans-Dodec-2-enoyl-CoA + FADH2 in the cytoplasm. acyl-CoA dehydrogenase (dodecanoyl-CoA) (EC 1.3.3.6, 1.3.8.7, 1.3.8.8), encoded by BN18_RS18415 or WP_004151338.1.
- (S)-3-Hydroxydodecanoyl-CoA <=> trans-Dodec-2-enoyl-CoA + H2O in the cytoplasm. 3-hydroxyacyl-CoA dehydratase (3-hydroxydodecanoyl-CoA) (EC 4.2.1.17), encoded by BN18_RS08880 or BN18_RS11760. MetaNetX MNXR1869.
- 10-methyl-trans-undec-2-enoyl-ACP + H+ + NADH => 10-methyl-undecanoyl-ACP + NAD+ in the cytoplasm. 10-methyl-trans-undec-2-enoyl-ACPNAD+ oxidoreductase (A-specific) (EC 1.3.1.9), encoded by BN18_RS07090. MetaNetX MNXR27722.
- 10-methyl-undecanoyl-ACP + H+ + Malonyl-[acyl-carrier protein] => 12-methyl-3-oxo-tridecanoyl-ACP + acyl carrier protein + CO2 in the cytoplasm. 10-methyl-undecanoyl-ACPmalonyl-[acyl-carrier-protein] C-acyltransferase (decarboxylating) (EC 2.3.1.41), encoded by BN18_RS13635 and BN18_RS13655. MetaNetX MNXR47572.
- 12-methyl-3-oxo-tridecanoyl-ACP + H+ + NADPH <=> 12-methyl-3-hydroxy-tridecanoyl-ACP + NADP+ in the cytoplasm. 12-methyl-3-oxo-tridecanoyl-ACPNADP+ oxidoreductase (EC 1.1.1.100), encoded by BN18_RS06760 or BN18_RS13645 or BN18_RS00465 or BN18_RS10945 or BN18_RS07670. MetaNetX MNXR27700.
- acyl carrier protein + CO2 + H2O + Myristoyl-ACP (n-C14:0ACP) + 2 NADP+ => Dodecanoyl-ACP (n-C12:0ACP) + 3 H+ + Malonyl-[acyl-carrier protein] + 2 NADPH in the cytoplasm. Fatty-acyl-ACP synthase (n-C14:0ACP), reversed, no gene assigned. MetaNetX MNXR55397.
- Dodecanoyl-ACP (n-C12:0ACP) + H+ + Malonyl-[acyl-carrier protein] => 3-Oxotetradecanoyl-[acyl-carrier protein] + acyl carrier protein + CO2 in the cytoplasm. 3-oxoacyl-[acyl-carrier-protein] synthase (n-C14:0) (EC 2.3.1.41), encoded by (BN18_RS13635 and BN18_RS13655) or BN18_RS03675. MetaNetX MNXR81382.
- 3-Oxotetradecanoyl-[acyl-carrier protein] + H+ + NADPH <=> (R)-3-Hydroxytetradecanoyl-[acyl-carrier protein] + NADP+ in the cytoplasm. 3-oxoacyl-[acyl-carrier-protein] reductase (n-C14:0) (EC 1.1.1.100), encoded by BN18_RS07670 or BN18_RS10945 or BN18_RS00465 or BN18_RS06760 or BN18_RS13645. MetaNetX MNXR68185.
- (R)-3-Hydroxytetradecanoyl-[acyl-carrier protein] => H2O + trans-Tetradec-2-enoyl-[acyl-carrier protein] in the cytoplasm. 3-hydroxyacyl-[acyl-carrier-protein] dehydratase (n-C14:0) (EC 4.2.1.59), no gene assigned. MetaNetX MNXR68170.
- H+ + NADH + trans-Tetradec-2-enoyl-[acyl-carrier protein] => Myristoyl-ACP (n-C14:0ACP) + NAD+ in the cytoplasm. enoyl-[acyl-carrier-protein] reductase (NADH) (n-C14:0) (EC 1.3.1.9), encoded by BN18_RS07090. MetaNetX MNXR68773.
- H+ + Malonyl-[acyl-carrier protein] + Myristoyl-ACP (n-C14:0ACP) => 3-Oxohexadecanoyl-[acyl-carrier protein] + acyl carrier protein + CO2 in the cytoplasm. 3-oxoacyl-[acyl-carrier-protein] synthase (n-C16:0) (EC 2.3.1.41), encoded by (BN18_RS13635 and BN18_RS13655) or BN18_RS03675. MetaNetX MNXR81383.
- 3-Oxohexadecanoyl-[acyl-carrier protein] + H+ + NADPH <=> R-3-hydroxypalmitoyl-[acyl-carrier protein] + NADP+ in the cytoplasm. 3-oxoacyl-[acyl-carrier-protein] reductase (n-C16:0) (EC 1.1.1.100), encoded by BN18_RS07670 or BN18_RS10945 or BN18_RS13645 or BN18_RS06760 or BN18_RS00465. MetaNetX MNXR68186.
- H+ + Malonyl-[acyl-carrier protein] + Octanoyl-ACP (n-C8:0ACP) => 3-Oxodecanoyl-[acyl-carrier protein] + acyl carrier protein + CO2 in the cytoplasm. 3-oxoacyl-[acyl-carrier-protein] synthase (n-C10:0) (EC 2.3.1.41), encoded by (BN18_RS13655 and BN18_RS13635) or BN18_RS03675. MetaNetX MNXR81380.
- 3-Oxodecanoyl-[acyl-carrier protein] + H+ + NADPH <=> (R)-3-Hydroxydecanoyl-[acyl-carrier protein] + NADP+ in the cytoplasm. 3-oxoacyl-[acyl-carrier-protein] reductase (n-C10:0) (EC 1.1.1.100), encoded by BN18_RS13645 or BN18_RS06760 or BN18_RS00465 or BN18_RS07670 or BN18_RS10945. MetaNetX MNXR68183.
- (R)-3-Hydroxydecanoyl-[acyl-carrier protein] => H2O + trans-Dec-2-enoyl-[acyl-carrier protein] in the cytoplasm. 3-hydroxyacyl-[acyl-carrier-protein] dehydratase (n-C10:0) (EC 4.2.1.59), no gene assigned. MetaNetX MNXR68167.
- H+ + NADH + trans-Dec-2-enoyl-[acyl-carrier protein] => Decanoyl-ACP (n-C10:0ACP) + NAD+ in the cytoplasm. enoyl-[acyl-carrier-protein] reductase (NADH) (n-C10:0) (EC 1.3.1.9), encoded by BN18_RS07090. MetaNetX MNXR68768.
- Decanoyl-ACP (n-C10:0ACP) + H+ + Malonyl-[acyl-carrier protein] => 3-Oxododecanoyl-[acyl-carrier protein] + acyl carrier protein + CO2 in the cytoplasm. 3-oxoacyl-[acyl-carrier-protein] synthase (n-C12:0) (EC 2.3.1.41), encoded by (BN18_RS13635 and BN18_RS13655) or BN18_RS03675. MetaNetX MNXR81381.
- 3-Oxododecanoyl-[acyl-carrier protein] + H+ + NADPH <=> (R)-3-Hydroxydodecanoyl-[acyl-carrier protein] + NADP+ in the cytoplasm. 3-oxoacyl-[acyl-carrier-protein] reductase (n-C12:0) (EC 1.1.1.100), encoded by BN18_RS00465 or BN18_RS06760 or BN18_RS13645 or BN18_RS10945 or BN18_RS07670. MetaNetX MNXR68184.
- (R)-3-Hydroxydodecanoyl-[acyl-carrier protein] => H2O + trans-Dodec-2-enoyl-[acyl-carrier protein] in the cytoplasm. 3-hydroxyacyl-[acyl-carrier-protein] dehydratase (n-C12:0) (EC 4.2.1.59), no gene assigned. MetaNetX MNXR68168.
- H+ + NADH + trans-Dodec-2-enoyl-[acyl-carrier protein] => Dodecanoyl-ACP (n-C12:0ACP) + NAD+ in the cytoplasm. enoyl-[acyl-carrier-protein] reductase (NADH) (n-C12:0) (EC 1.3.1.9), encoded by BN18_RS07090. MetaNetX MNXR68770.
- 10-methyl-dodecanoyl-ACP + H+ + Malonyl-[acyl-carrier protein] => 12-methyl-3-oxo-tetra-decanoyl-ACP + acyl carrier protein + CO2 in the cytoplasm. 10-methyl-dodecanoyl-ACPmalonyl-[acyl-carrier-protein] C-acyltransferase (decarboxylating) (EC 2.3.1.41), encoded by BN18_RS13655 and BN18_RS13635. MetaNetX MNXR47558.
- 12-methyl-3-oxo-tetra-decanoyl-ACP + H+ + NADPH <=> 12-methyl-3-hydroxy-tetra-decanoyl-ACP + NADP+ in the cytoplasm. 12-methyl-3-oxo-tetra-decanoyl-ACPNADP+ oxidoreductase (EC 1.1.1.100), encoded by BN18_RS10945 or BN18_RS07670 or BN18_RS13645 or BN18_RS06760 or BN18_RS00465. MetaNetX MNXR27650.
- 12-methyl-3-hydroxy-tetra-decanoyl-ACP => 12-methyl-trans-tetra-dec-2-enoyl-ACP + H2O in the cytoplasm. 12-methyl-3-hydroxy-tetra-decanoyl-ACP hydro-lyase (EC 4.2.1.59), no gene assigned. MetaNetX MNXR27651.
- 12-methyl-trans-tetra-dec-2-enoyl-ACP + H+ + NADH => 12-methyl-tetra-decanoyl-ACP + NAD+ in the cytoplasm. 12-methyl-trans-tetra-dec-2-enoyl-ACPNAD+ oxidoreductase (A-specific) (EC 1.3.1.9), encoded by BN18_RS07090. MetaNetX MNXR27711.
- 12-methyl-tetra-decanoyl-ACP + H+ + Malonyl-[acyl-carrier protein] => 14-methyl-3-oxo-hexa-decanoyl-ACP + acyl carrier protein + CO2 in the cytoplasm. 12-methyl-tetra-decanoyl-ACPmalonyl-[acyl-carrier-protein] C-acyltransferase (decarboxylating) (EC 2.3.1.41), encoded by BN18_RS13635 and BN18_RS13655. MetaNetX MNXR47559.
- 14-methyl-3-oxo-hexa-decanoyl-ACP + H+ + NADPH <=> 14-methyl-3-hydroxy-hexa-decanoyl-ACP + NADP+ in the cytoplasm. 14-methyl-3-oxo-hexa-decanoyl-ACPNADP+ oxidoreductase (EC 1.1.1.100), encoded by BN18_RS06760 or BN18_RS13645 or BN18_RS00465 or BN18_RS07670 or BN18_RS10945. MetaNetX MNXR27654.
- 14-methyl-3-hydroxy-hexa-decanoyl-ACP => 14-methyl-trans-hexa-dec-2-enoyl-ACP + H2O in the cytoplasm. 14-methyl-3-hydroxy-hexa-decanoyl-ACP hydro-lyase (EC 4.2.1.59), no gene assigned. MetaNetX MNXR27655.
- 14-methyl-trans-hexa-dec-2-enoyl-ACP + H+ + NADH => 14-methyl-hexa-decanoyl-ACP + NAD+ in the cytoplasm. 14-methyl-trans-hexa-dec-2-enoyl-ACPNAD+ oxidoreductase (A-specific) (EC 1.3.1.9), encoded by BN18_RS07090. MetaNetX MNXR27712.
- 11-methyl-dodecanoyl-ACP + H+ + Malonyl-[acyl-carrier protein] => 13-methyl-3-oxo-tetra-decanoyl-ACP + acyl carrier protein + CO2 in the cytoplasm. 11-methyl-dodecanoyl-ACPmalonyl-[acyl-carrier-protein] C-acyltransferase (decarboxylating) (EC 2.3.1.41), encoded by BN18_RS13635 and BN18_RS13655. MetaNetX MNXR47565.
- 13-methyl-3-oxo-tetra-decanoyl-ACP + H+ + NADPH <=> 13-methyl-3-hydroxy-tetra-decanoyl-ACP + NADP+ in the cytoplasm. 13-methyl-3-oxo-tetra-decanoyl-ACPNADP+ oxidoreductase (EC 1.1.1.100), encoded by BN18_RS10945 or BN18_RS07670 or BN18_RS00465 or BN18_RS06760 or BN18_RS13645. MetaNetX MNXR27675.
- 13-methyl-3-hydroxy-tetra-decanoyl-ACP => 13-methyl-trans-tetra-dec-2-enoyl-ACP + H2O in the cytoplasm. 13-methyl-3-hydroxy-tetra-decanoyl-ACP hydro-lyase (EC 4.2.1.59), no gene assigned. MetaNetX MNXR27676.
- 13-methyl-trans-tetra-dec-2-enoyl-ACP + H+ + NADH => 13-methyl-tetra-decanoyl-ACP + NAD+ in the cytoplasm. 13-methyl-trans-tetra-dec-2-enoyl-ACPNAD+ oxidoreductase (A-specific) (EC 1.3.1.9), encoded by BN18_RS07090. MetaNetX MNXR27717.
- 13-methyl-tetra-decanoyl-ACP + H+ + Malonyl-[acyl-carrier protein] => 15-methyl-3-oxo-hexa-decanoyl-ACP + acyl carrier protein + CO2 in the cytoplasm. 13-methyl-tetra-decanoyl-ACPmalonyl-[acyl-carrier-protein] C-acyltransferase (decarboxylating) (EC 2.3.1.41), encoded by BN18_RS13635 and BN18_RS13655. MetaNetX MNXR47566.
- 15-methyl-3-oxo-hexa-decanoyl-ACP + H+ + NADPH <=> 15-methyl-3-hydroxy-hexa-decanoyl-ACP + NADP+ in the cytoplasm. 15-methyl-3-oxo-hexa-decanoyl-ACPNADP+ oxidoreductase (EC 1.1.1.100), encoded by BN18_RS07670 or BN18_RS10945 or BN18_RS13645 or BN18_RS06760 or BN18_RS00465. MetaNetX MNXR27679.
- 15-methyl-3-hydroxy-hexa-decanoyl-ACP => 15-methyl-trans-hexa-dec-2-enoyl-ACP + H2O in the cytoplasm. 15-methyl-3-hydroxy-hexa-decanoyl-ACP hydro-lyase (EC 4.2.1.59), no gene assigned. MetaNetX MNXR27680.
- 15-methyl-trans-hexa-dec-2-enoyl-ACP + H+ + NADH => 15-methyl-hexa-decanoyl-ACP + NAD+ in the cytoplasm. 15-methyl-trans-hexa-dec-2-enoyl-ACPNAD+ oxidoreductase (A-specific) (EC 1.3.1.9), encoded by BN18_RS07090. MetaNetX MNXR27718.
- 12-methyl-tridecanoyl-ACP + H+ + Malonyl-[acyl-carrier protein] => 14-methyl-3-oxo-pentadecanoyl-ACP + acyl carrier protein + CO2 in the cytoplasm. 12-methyl-tridecanoyl-ACPmalonyl-[acyl-carrier-protein] C-acyltransferase (decarboxylating) (EC 2.3.1.41), encoded by BN18_RS13635 and BN18_RS13655. MetaNetX MNXR47573.
- 14-methyl-3-oxo-pentadecanoyl-ACP + H+ + NADPH <=> 14-methyl-3-hydroxy-pentadecanoyl-ACP + NADP+ in the cytoplasm. 14-methyl-3-oxo-pentadecanoyl-ACPNADP+ oxidoreductase (EC 1.1.1.100), encoded by BN18_RS00465 or BN18_RS13645 or BN18_RS06760 or BN18_RS07670 or BN18_RS10945. MetaNetX MNXR27704.
- H+ + Malonyl-[acyl-carrier protein] + Palmitoyl-ACP (n-C16:0ACP) => 3-Oxooctadecanoyl-[acyl-carrier protein] + acyl carrier protein + CO2 in the cytoplasm. 3-oxoacyl-[acyl-carrier-protein] synthase (n-C18:0) (EC 2.3.1.41), encoded by BN18_RS13655 and BN18_RS13635. MetaNetX MNXR79893.
- 3-Oxooctadecanoyl-[acyl-carrier protein] + H+ + NADPH <=> (R)-3-Hydroxyoctadecanoyl-[acyl-carrier protein] + NADP+ in the cytoplasm. 3-oxoacyl-[acyl-carrier-protein] reductase (n-C18:0) (EC 1.1.1.100), encoded by BN18_RS00465 or BN18_RS13645 or BN18_RS06760 or BN18_RS07670 or BN18_RS10945. MetaNetX MNXR27735.
- (R)-3-Hydroxyoctadecanoyl-[acyl-carrier protein] => H2O + trans-octadec-2-enoyl-[acyl-carrier protein] in the cytoplasm. 3-hydroxyacyl-[acyl-carrier-protein] dehydratase (n-C18:0) (EC 4.2.1.59), no gene assigned. MetaNetX MNXR27736.
- H+ + NADH + trans-octadec-2-enoyl-[acyl-carrier protein] => NAD+ + Octadecanoyl-ACP (n-C18:0ACP) in the cytoplasm. enoyl-[acyl-carrier-protein] reductase (NADH) (n-C18:0) (EC 1.3.1.9), encoded by BN18_RS07090. MetaNetX MNXR27738.
- 2-methylpropionyl-ACP,isobutyryl-ACP + H+ + Malonyl-[acyl-carrier protein] => 4-methyl-3-oxo-pentanoyl-ACP + acyl carrier protein + CO2 in the cytoplasm. 2-methylpropionyl-ACPmalonyl-[acyl-carrier-protein] C-acyltransferase (decarboxylating) (EC 2.3.1.41), encoded by BN18_RS13655 and BN18_RS13635. MetaNetX MNXR47568.
- 4-methyl-3-oxo-pentanoyl-ACP + H+ + NADPH <=> 4-methyl-3-hydroxy-pentanoyl-ACP + NADP+ in the cytoplasm. 4-methyl-3-oxo-pentanoyl-ACPNADP+ oxidoreductase (EC 1.1.1.100), encoded by BN18_RS07670 or BN18_RS10945 or BN18_RS00465 or BN18_RS06760 or BN18_RS13645. MetaNetX MNXR27684.
- 3-methylbutanoyl-ACP,isovaleryl-ACP + H+ + Malonyl-[acyl-carrier protein] => 5-methyl-3-oxo-hexanoyl-ACP + acyl carrier protein + CO2 in the cytoplasm. 3-methylbutanoyl-ACPmalonyl-[acyl-carrier-protein] C-acyltransferase (decarboxylating) (EC 2.3.1.41), encoded by BN18_RS13655 and BN18_RS13635. MetaNetX MNXR47561.
- 5-methyl-3-oxo-hexanoyl-ACP + H+ + NADPH <=> 5-methyl-3-hydroxy-hexanoyl-ACP + NADP+ in the cytoplasm. 5-methyl-3-oxo-hexanoyl-ACPNADP+ oxidoreductase (EC 1.1.1.100), encoded by BN18_RS00465 or BN18_RS13645 or BN18_RS06760 or BN18_RS10945 or BN18_RS07670. MetaNetX MNXR27659.
- 5-methyl-3-hydroxy-hexanoyl-ACP => 5-methyl-trans-hex-2-enoyl-ACP + H2O in the cytoplasm. 5-methyl-3-hydroxy-hexanoyl-ACP hydro-lyase (EC 4.2.1.59), no gene assigned. MetaNetX MNXR27660.
- 5-methyl-trans-hex-2-enoyl-ACP + H+ + NADH => 5-methyl-hexanoyl-ACP + NAD+ in the cytoplasm. 5-methyl-trans-hex-2-enoyl-ACPNAD+ oxidoreductase (A-specific) (EC 1.3.1.9), encoded by BN18_RS07090. MetaNetX MNXR27713.
- 5-methyl-hexanoyl-ACP + H+ + Malonyl-[acyl-carrier protein] => 7-methyl-3-oxo-octanoyl-ACP + acyl carrier protein + CO2 in the cytoplasm. 5-methyl-hexanoyl-ACPmalonyl-[acyl-carrier-protein] C-acyltransferase (decarboxylating) (EC 2.3.1.41), encoded by BN18_RS13635 and BN18_RS13655. MetaNetX MNXR47562.
- 7-methyl-3-oxo-octanoyl-ACP + H+ + NADPH <=> 7-methyl-3-hydroxy-octanoyl-ACP + NADP+ in the cytoplasm. 7-methyl-3-oxo-octanoyl-ACPNADP+ oxidoreductase (EC 1.1.1.100), encoded by BN18_RS00465 or BN18_RS13645 or BN18_RS06760 or BN18_RS10945 or BN18_RS07670. MetaNetX MNXR27663.
- 7-methyl-3-hydroxy-octanoyl-ACP => 7-methyl-trans-oct-2-enoyl-ACP + H2O in the cytoplasm. 7-methyl-3-hydroxy-octanoyl-ACP hydro-lyase (EC 4.2.1.59), no gene assigned. MetaNetX MNXR27664.
- 7-methyl-trans-oct-2-enoyl-ACP + H+ + NADH => 7-methyl-octanoyl-ACP + NAD+ in the cytoplasm. 7-methyl-trans-oct-2-enoyl-ACPNAD+ oxidoreductase (A-specific) (EC 1.3.1.9), encoded by BN18_RS07090. MetaNetX MNXR27714.
- 7-methyl-octanoyl-ACP + H+ + Malonyl-[acyl-carrier protein] => 9-methyl-3-oxo-decanoyl-ACP + acyl carrier protein + CO2 in the cytoplasm. 7-methyl-octanoyl-ACPmalonyl-[acyl-carrier-protein] C-acyltransferase (decarboxylating) (EC 2.3.1.41), encoded by BN18_RS13655 and BN18_RS13635. MetaNetX MNXR47563.
- 9-methyl-3-oxo-decanoyl-ACP + H+ + NADPH <=> 9-methyl-3-hydroxy-decanoyl-ACP + NADP+ in the cytoplasm. 9-methyl-3-oxo-decanoyl-ACPNADP+ oxidoreductase (EC 1.1.1.100), encoded by BN18_RS10945 or BN18_RS07670 or BN18_RS00465 or BN18_RS13645 or BN18_RS06760. MetaNetX MNXR27667.
- 9-methyl-3-hydroxy-decanoyl-ACP => 9-methyl-trans-dec-2-enoyl-ACP + H2O in the cytoplasm. 9-methyl-3-hydroxy-decanoyl-ACP hydro-lyase (EC 4.2.1.59), no gene assigned. MetaNetX MNXR27668.
- 9-methyl-trans-dec-2-enoyl-ACP + H+ + NADH => 9-methyl-decanoyl-ACP + NAD+ in the cytoplasm. 9-methyl-trans-dec-2-enoyl-ACPNAD+ oxidoreductase (A-specific) (EC 1.3.1.9), encoded by BN18_RS07090. MetaNetX MNXR27715.
- 9-methyl-decanoyl-ACP + H+ + Malonyl-[acyl-carrier protein] => 11-methyl-3-oxo-dodecanoyl-ACP + acyl carrier protein + CO2 in the cytoplasm. 9-methyl-decanoyl-ACPmalonyl-[acyl-carrier-protein] C-acyltransferase (decarboxylating) (EC 2.3.1.41), encoded by BN18_RS13635 and BN18_RS13655. MetaNetX MNXR47564.
- 11-methyl-3-oxo-dodecanoyl-ACP + H+ + NADPH <=> 11-methyl-3-hydroxy-dodecanoyl-ACP + NADP+ in the cytoplasm. 11-methyl-3-oxo-dodecanoyl-ACPNADP+ oxidoreductase (EC 1.1.1.100), encoded by BN18_RS10945 or BN18_RS07670 or BN18_RS00465 or BN18_RS06760 or BN18_RS13645. MetaNetX MNXR27671.
- 11-methyl-3-hydroxy-dodecanoyl-ACP => 11-methyl-trans-dodec-2-enoyl-ACP + H2O in the cytoplasm. 11-methyl-3-hydroxy-dodecanoyl-ACP hydro-lyase (EC 4.2.1.59), no gene assigned. MetaNetX MNXR27672.
- 11-methyl-trans-dodec-2-enoyl-ACP + H+ + NADH => 11-methyl-dodecanoyl-ACP + NAD+ in the cytoplasm. 11-methyl-trans-dodec-2-enoyl-ACPNAD+ oxidoreductase (A-specific) (EC 1.3.1.9), encoded by BN18_RS07090. MetaNetX MNXR27716.
- 2-methylbutanoyl-ACP,2-methylbutyryl-ACP + H+ + Malonyl-[acyl-carrier protein] => 4-methyl-3-oxo-hexanoyl-ACP + acyl carrier protein + CO2 in the cytoplasm. 4-methyl-3-oxo-hexanoyl-ACPmalonyl-[acyl-carrier-protein] C-acyltransferase (decarboxylating) (EC 2.3.1.41), encoded by BN18_RS13635 and BN18_RS13655. MetaNetX MNXR47554.
- 4-methyl-3-oxo-hexanoyl-ACP + H+ + NADPH <=> 4-methyl-3-hydroxy-hexanoyl-ACP + NADP+ in the cytoplasm. 4-methyl-3-oxo-hexanoyl-ACPNADP+ oxidoreductase (EC 1.1.1.100), encoded by BN18_RS07670 or BN18_RS10945 or BN18_RS13645 or BN18_RS06760 or BN18_RS00465. MetaNetX MNXR27634.
- 4-methyl-3-hydroxy-hexanoyl-ACP => 4-methyl-trans-hex-2-enoyl-ACP + H2O in the cytoplasm. 4-methyl-3-hydroxy-hexanoyl-ACP hydro-lyase (EC 4.2.1.59), no gene assigned. MetaNetX MNXR27635.
- 4-methyl-trans-hex-2-enoyl-ACP + H+ + NADH => 4-methyl-hexanoyl-ACP + NAD+ in the cytoplasm. 4-methyl-trans-hex-2-enoyl-ACPNAD+ oxidoreductase (A-specific) (EC 1.3.1.9), encoded by BN18_RS07090. MetaNetX MNXR27707.
- 4-methyl-hexanoyl-ACP + H+ + Malonyl-[acyl-carrier protein] => 6-methyl-3-oxo-octanoyl-ACP + acyl carrier protein + CO2 in the cytoplasm. 4-methyl-hexanoyl-ACPmalonyl-[acyl-carrier-protein] C-acyltransferase (decarboxylating) (EC 2.3.1.41), encoded by BN18_RS13635 and BN18_RS13655. MetaNetX MNXR47555.
- 6-methyl-3-oxo-octanoyl-ACP + H+ + NADPH <=> 6-methyl-3-hydroxy-octanoyl-ACP + NADP+ in the cytoplasm. 6-methyl-3-oxo-octanoyl-ACPNADP+ oxidoreductase (EC 1.1.1.100), encoded by BN18_RS10945 or BN18_RS07670 or BN18_RS06760 or BN18_RS13645 or BN18_RS00465. MetaNetX MNXR27638.
- 6-methyl-3-hydroxy-octanoyl-ACP => 6-methyl-trans-oct-2-enoyl-ACP + H2O in the cytoplasm. 6-methyl-3-hydroxy-octanoyl-ACP hydro-lyase (EC 4.2.1.59), no gene assigned. MetaNetX MNXR27639.
- 6-methyl-trans-oct-2-enoyl-ACP + H+ + NADH => 6-methyl-octanoyl-ACP + NAD+ in the cytoplasm. 6-methyl-trans-oct-2-enoyl-ACPNAD+ oxidoreductase (A-specific) (EC 1.3.1.9), encoded by BN18_RS07090. MetaNetX MNXR27708.
- 6-methyl-octanoyl-ACP + H+ + Malonyl-[acyl-carrier protein] => 8-methyl-3-oxo-decanoyl-ACP + acyl carrier protein + CO2 in the cytoplasm. 6-methyl-octanoyl-ACPmalonyl-[acyl-carrier-protein] C-acyltransferase (decarboxylating) (EC 2.3.1.41), encoded by BN18_RS13635 and BN18_RS13655. MetaNetX MNXR47556.
- 8-methyl-3-oxo-decanoyl-ACP + H+ + NADPH <=> 8-methyl-3-hydroxy-decanoyl-ACP + NADP+ in the cytoplasm. 8-methyl-3-oxo-decanoyl-ACPNADP+ oxidoreductase (EC 1.1.1.100), encoded by BN18_RS10945 or BN18_RS07670 or BN18_RS06760 or BN18_RS13645 or BN18_RS00465. MetaNetX MNXR27642.
- 8-methyl-3-hydroxy-decanoyl-ACP => 8-methyl-trans-dec-2-enoyl-ACP + H2O in the cytoplasm. 8-methyl-3-hydroxy-decanoyl-ACP hydro-lyase (EC 4.2.1.59), no gene assigned. MetaNetX MNXR27643.
- 8-methyl-trans-dec-2-enoyl-ACP + H+ + NADH => 8-methyl-decanoyl-ACP + NAD+ in the cytoplasm. 8-methyl-trans-dec-2-enoyl-ACPNAD+ oxidoreductase (A-specific) (EC 1.3.1.9), encoded by BN18_RS07090. MetaNetX MNXR27709.
- 8-methyl-decanoyl-ACP + H+ + Malonyl-[acyl-carrier protein] => 10-methyl-3-oxo-dodecanoyl-ACP + acyl carrier protein + CO2 in the cytoplasm. 8-methyl-decanoyl-ACPmalonyl-[acyl-carrier-protein] C-acyltransferase (decarboxylating) (EC 2.3.1.41), encoded by BN18_RS13655 and BN18_RS13635. MetaNetX MNXR47557.
- 10-methyl-3-oxo-dodecanoyl-ACP + H+ + NADPH <=> 10-methyl-3-hydroxy-dodecanoyl-ACP + NADP+ in the cytoplasm. 10-methyl-3-oxo-dodecanoyl-ACPNADP+ oxidoreductase (EC 1.1.1.100), encoded by BN18_RS07670 or BN18_RS10945 or BN18_RS06760 or BN18_RS13645 or BN18_RS00465. MetaNetX MNXR27646.
- 10-methyl-3-hydroxy-dodecanoyl-ACP => 10-methyl-trans-dodec-2-enoyl-ACP + H2O in the cytoplasm. 10-methyl-3-hydroxy-dodecanoyl-ACP hydro-lyase (EC 4.2.1.59), no gene assigned. MetaNetX MNXR27647.
- 10-methyl-trans-dodec-2-enoyl-ACP + H+ + NADH => 10-methyl-dodecanoyl-ACP + NAD+ in the cytoplasm. 10-methyl-trans-dodec-2-enoyl-ACPNAD+ oxidoreductase (A-specific) (EC 1.3.1.9), encoded by BN18_RS07090. MetaNetX MNXR27710.
- 4-methyl-pentanoyl-ACP + H+ + Malonyl-[acyl-carrier protein] => 6-methyl-3-oxo-heptanoyl-ACP + acyl carrier protein + CO2 in the cytoplasm. 4-methyl-pentanoyl-ACPmalonyl-[acyl-carrier-protein] C-acyltransferase (decarboxylating) (EC 2.3.1.41), encoded by BN18_RS13655 and BN18_RS13635. MetaNetX MNXR47569.
- 6-methyl-3-oxo-heptanoyl-ACP + H+ + NADPH <=> 6-methyl-3-hydroxy-heptanoyl-ACP + NADP+ in the cytoplasm. 6-methyl-3-oxo-heptanoyl-ACPNADP+ oxidoreductase (EC 1.1.1.100), encoded by BN18_RS10945 or BN18_RS07670 or BN18_RS00465 or BN18_RS13645 or BN18_RS06760. MetaNetX MNXR27688.
- Butyryl-ACP (n-C4:0ACP) + H+ + Malonyl-[acyl-carrier protein] => 3-Oxohexanoyl-[acyl-carrier protein] + acyl carrier protein + CO2 in the cytoplasm. 3-oxoacyl-[acyl-carrier-protein] synthase (n-C6:0) (EC 2.3.1.41), encoded by (BN18_RS13655 and BN18_RS13635) or BN18_RS03675. MetaNetX MNXR81385.
- 3-Oxohexanoyl-[acyl-carrier protein] + H+ + NADPH <=> (R)-3-Hydroxyhexanoyl-[acyl-carrier protein] + NADP+ in the cytoplasm. 3-oxoacyl-[acyl-carrier-protein] reductase (n-C6:0) (EC 1.1.1.100), encoded by BN18_RS07670 or BN18_RS10945 or BN18_RS00465 or BN18_RS06760 or BN18_RS13645. MetaNetX MNXR68190.
- (R)-3-Hydroxyhexanoyl-[acyl-carrier protein] => H2O + trans-Hex-2-enoyl-[acyl-carrier protein] in the cytoplasm. 3-hydroxyacyl-[acyl-carrier-protein] dehydratase (n-C6:0) (EC 4.2.1.59), no gene assigned. MetaNetX MNXR68177.
- H+ + NADH + trans-Hex-2-enoyl-[acyl-carrier protein] => Hexanoyl-ACP (n-C6:0ACP) + NAD+ in the cytoplasm. enoyl-[acyl-carrier-protein] reductase (NADH) (n-C6:0) (EC 1.3.1.9), encoded by BN18_RS07090. MetaNetX MNXR68780.
- H+ + Hexanoyl-ACP (n-C6:0ACP) + Malonyl-[acyl-carrier protein] => 3-Oxooctanoyl-[acyl-carrier protein] + acyl carrier protein + CO2 in the cytoplasm. 3-oxoacyl-[acyl-carrier-protein] synthase (n-C8:0) (EC 2.3.1.41), encoded by (BN18_RS13635 and BN18_RS13655) or BN18_RS03675. MetaNetX MNXR81386.
- 3-Oxooctanoyl-[acyl-carrier protein] + H+ + NADPH <=> (R)-3-Hydroxyoctanoyl-[acyl-carrier protein] + NADP+ in the cytoplasm. 3-oxoacyl-[acyl-carrier-protein] reductase (n-C8:0) (EC 1.1.1.100), encoded by BN18_RS00465 or BN18_RS13645 or BN18_RS06760 or BN18_RS07670 or BN18_RS10945. MetaNetX MNXR68191.
- (R)-3-Hydroxyoctanoyl-[acyl-carrier protein] => H2O + trans-Oct-2-enoyl-[acyl-carrier protein] in the cytoplasm. 3-hydroxyacyl-[acyl-carrier-protein] dehydratase (n-C8:0) (EC 4.2.1.59), no gene assigned. MetaNetX MNXR68178.
- H+ + NADH + trans-Oct-2-enoyl-[acyl-carrier protein] => NAD+ + Octanoyl-ACP (n-C8:0ACP) in the cytoplasm. enoyl-[acyl-carrier-protein] reductase (NADH) (n-C8:0) (EC 1.3.1.9), encoded by BN18_RS07090. MetaNetX MNXR68782.
- 6-methyl-heptanoyl-ACP + H+ + Malonyl-[acyl-carrier protein] => 8-methyl-3-oxo-nonanoyl-ACP + acyl carrier protein + CO2 in the cytoplasm. 6-methyl-heptanoyl-ACPmalonyl-[acyl-carrier-protein] C-acyltransferase (decarboxylating) (EC 2.3.1.41), encoded by BN18_RS13655 and BN18_RS13635. MetaNetX MNXR47570.
- 8-methyl-3-oxo-nonanoyl-ACP + H+ + NADPH <=> 8-methyl-3-hydroxy-nonanoyl-ACP + NADP+ in the cytoplasm. 8-methyl-3-oxo-nonanoyl-ACPNADP+ oxidoreductase (EC 1.1.1.100), encoded by BN18_RS07670 or BN18_RS10945 or BN18_RS00465 or BN18_RS06760 or BN18_RS13645. MetaNetX MNXR27692.
- 8-methyl-nonanoyl-ACP + H+ + Malonyl-[acyl-carrier protein] => 10-methyl-3-oxo-undecanoyl-ACP + acyl carrier protein + CO2 in the cytoplasm. 8-methyl-nonanoyl-ACPmalonyl-[acyl-carrier-protein] C-acyltransferase (decarboxylating) (EC 2.3.1.41), encoded by BN18_RS13635 and BN18_RS13655. MetaNetX MNXR47571.
- 10-methyl-3-oxo-undecanoyl-ACP + H+ + NADPH <=> 10-methyl-3-hydroxy-undecanoyl-ACP + NADP+ in the cytoplasm. 10-methyl-3-oxo-undecanoyl-ACPNADP+ oxidoreductase (EC 1.1.1.100), encoded by BN18_RS06760 or BN18_RS13645 or BN18_RS00465 or BN18_RS07670 or BN18_RS10945. MetaNetX MNXR27696.
- Acetyl-ACP + H+ + Malonyl-[acyl-carrier protein] => acyl carrier protein + Acetoacetyl-ACP + CO2 in the cytoplasm. beta-ketoacyl-ACP synthase (EC 2.3.1.41), encoded by (BN18_RS13655 and BN18_RS13635) or BN18_RS03675. MetaNetX MNXR83172.
- Acetoacetyl-ACP + H+ + NADPH <=> (3R)-3-Hydroxyacyl-[acyl-carrier protein] + NADP+ in the cytoplasm. 3-oxoacyl-[acyl-carrier-protein] reductase (n-C4:0) (EC 1.1.1.100), encoded by BN18_RS07670 or BN18_RS10945 or BN18_RS00465 or BN18_RS06760 or BN18_RS13645. MetaNetX MNXR74285.
- (3R)-3-Hydroxyacyl-[acyl-carrier protein] => But-2-enoyl-[acyl-carrier protein] + H2O in the cytoplasm. 3-hydroxyacyl-[acyl-carrier-protein] dehydratase (n-C4:0) (EC 4.2.1.59), no gene assigned. MetaNetX MNXR71008.
- But-2-enoyl-[acyl-carrier protein] + H+ + NADH => Butyryl-ACP (n-C4:0ACP) + NAD+ in the cytoplasm. enoyl-[acyl-carrier-protein] reductase (NADH) (n-C4:0) (EC 1.3.1.9), encoded by BN18_RS07090.
- 12-methyl-trans-tridec-2-enoyl-ACP + H+ + NADH => 12-methyl-tridecanoyl-ACP + NAD+ in the cytoplasm. 12-methyl-trans-tridec-2-enoyl-ACPNAD+ oxidoreductase (A-specific) (EC 1.3.1.9), encoded by BN18_RS07090. MetaNetX MNXR27723.
- 14-methyl-trans-pentadec-2-enoyl-ACP + H+ + NADH => 14-methyl-pentadecanoyl-ACP + NAD+ in the cytoplasm. 14-methyl-trans-pentadec-2-enoyl-ACPNAD+ oxidoreductase (A-specific) (EC 1.3.1.9), encoded by BN18_RS07090. MetaNetX MNXR27724.
- H+ + NADH + trans-Hexadec-2-enoyl-[acyl-carrier protein] => NAD+ + Palmitoyl-ACP (n-C16:0ACP) in the cytoplasm. enoyl-[acyl-carrier-protein] reductase (NADH) (n-C16:0) (EC 1.3.1.9), encoded by BN18_RS07090. MetaNetX MNXR74372.
- 4-methyl-trans-pent-2-enoyl-ACP + H+ + NADH => 4-methyl-pentanoyl-ACP + NAD+ in the cytoplasm. 4-methyl-trans-pent-2-enoyl-ACPNAD+ oxidoreductase (A-specific) (EC 1.3.1.9), encoded by BN18_RS07090. MetaNetX MNXR27719.
- 6-methyl-trans-hept-2-enoyl-ACP + H+ + NADH => 6-methyl-heptanoyl-ACP + NAD+ in the cytoplasm. 6-methyl-trans-hept-2-enoyl-ACPNAD+ oxidoreductase (A-specific) (EC 1.3.1.9), encoded by BN18_RS07090. MetaNetX MNXR27720.
- 8-methyl-trans-non-2-enoyl-ACP + H+ + NADH => 8-methyl-nonanoyl-ACP + NAD+ in the cytoplasm. 8-methyl-trans-non-2-enoyl-ACPNAD+ oxidoreductase (A-specific) (EC 1.3.1.9), encoded by BN18_RS07090. MetaNetX MNXR27721.
- 2-Methylprop-2-enoyl-CoA + H2O => (S)-3-Hydroxyisobutyryl-CoA in the cytoplasm. 3-hydroxyacyl-CoA dehydratase (3-hydroxyisobutyryl-CoA) (EC 4.2.1.17), encoded by BN18_RS08880 or BN18_RS11760. MetaNetX MNXR32870.
- 2-methylcrotonoyl-CoA(4-) + H2O <=> (2S,3S)-3-hydroxy-2-methylbutanoyl-CoA(4-) in the cytoplasm. 2-Methylprop-2-enoyl-CoA (2-Methylbut-2-enoyl-CoA) (EC 4.2.1.17), encoded by BN18_RS11760 or BN18_RS08880. MetaNetX MNXR1873.
- (2S,3S)-3-hydroxy-2-methylbutanoyl-CoA(4-) + NAD+ <=> 2-methylacetoacetyl-CoA(4-) + H+ + NADH in the cytoplasm. 3-hydroxyacyl-CoA dehydrogenase (2-Methylacetoacetyl-CoA) (EC 1.1.1.35), encoded by (unknown gene and (BN18_RS07940 or BN18_RS08880 or BN18_RS11760 or WP_071526697.1)) or BN18_RS11760 or WP_071526697.1 or BN18_RS08880 or BN18_RS07940. MetaNetX MNXR2909.
- ATP + CoA + tetradecanoate (n-C14:0) => AMP + Diphosphate + Tetradecanoyl-CoA (n-C14:0CoA) in the cytoplasm. Fatty-Acid- Coenzyme A Ligase (Tetradecanoate) (EC 6.2.1.3), encoded by BN18_RS02365 or WP_002910904.1 or WP_032457774.1.
- FAD + Tetradecanoyl-CoA (n-C14:0CoA) <=> FADH2 + trans-Tetradec-2-enoyl-CoA in the cytoplasm. acyl-CoA dehydrogenase (tetradecanoyl-CoA) (EC 1.3.3.6, 1.3.8.7, 1.3.8.8), encoded by WP_004151338.1 or BN18_RS18415.
- (S)-3-Hydroxytetradecanoyl-CoA <=> H2O + trans-Tetradec-2-enoyl-CoA in the cytoplasm. 3-hydroxyacyl-CoA dehydratase (3-hydroxytetradecanoyl-CoA) (EC 4.2.1.17), encoded by BN18_RS11760 or BN18_RS08880. MetaNetX MNXR1870.
- ATP + CoA + Hexadecanoate (n-C16:0) => AMP + Palmitoyl-CoA (n-C16:0CoA) + Diphosphate in the cytoplasm. C160 Fatty Acid Activation (EC 6.2.1.3), encoded by BN18_RS02365 or WP_002910904.1 or WP_032457774.1.
- FAD + Palmitoyl-CoA (n-C16:0CoA) <=> FADH2 + trans-Hexadec-2-enoyl-CoA in the cytoplasm. acyl-CoA dehydrogenase (hexadecanoyl-CoA) (EC 1.3.3.6, 1.3.8.7, 1.3.8.8), encoded by BN18_RS18415 or WP_004151338.1.
- (S)-3-Hydroxyhexadecanoyl-CoA <=> H2O + trans-Hexadec-2-enoyl-CoA in the cytoplasm. 3-hydroxyacyl-CoA dehydratase (3-hydroxyhexadecanoyl-CoA) (EC 4.2.1.17), encoded by BN18_RS11760 or BN18_RS08880. MetaNetX MNXR1871.
- ATP + CoA + Hexadecenoate (n-C16:1) <=> AMP + Hexadecenoyl-CoA (n-C16:1CoA) + Diphosphate in the cytoplasm. Fatty-Acid- Coenzyme A Ligase (Hexadecenoate), encoded by BN18_RS02365 or WP_002910904.1 or WP_032457774.1. MetaNetX MNXR99156.
- ATP + CoA + octadecanoate (n-C18:0) => AMP + Diphosphate + Stearoyl-CoA (n-C18:0CoA) in the cytoplasm. C180 Fatty Acid Activation (EC 6.2.1.3), encoded by BN18_RS02365 or WP_002910904.1 or WP_032457774.1.
- ATP + CoA + octadecenoate (n-C18:1) => AMP + Octadecenoyl-CoA (n-C18:1CoA) + Diphosphate in the cytoplasm. C181 Fatty Acid Activation (EC 6.2.1.3), encoded by WP_032457774.1 or BN18_RS02365 or WP_002910904.1.
- ATP + CoA + Fatty acid (Anteiso-C15:0) <=> fa4coa,Anteiso-C15:0 CoA Anteisopentadecanoyl-CoA + AMP + Diphosphate in the cytoplasm. fatty-acid--CoA ligase (ANTEISO15) (EC 6.2.1.3), encoded by WP_032457774.1 or BN18_RS02365 or WP_002910904.1. MetaNetX MNXR27602.
- ATP + CoA + Fatty acid (Anteiso-C17:0) <=> fa12coa,Anteiso-C17:0 CoA Anteisoheptadecanoyl-CoA + AMP + Diphosphate in the cytoplasm. fatty-acid--CoA ligase (ANTEISO17) (EC 6.2.1.3), encoded by WP_032457774.1 or WP_002910904.1 or BN18_RS02365. MetaNetX MNXR27605.
- ATP + CoA + Fatty acid (Iso-C14:0) <=> AMP + fa1coa,Iso-C14:0 CoA Isotetradecanoyl-CoA + Diphosphate in the cytoplasm. fatty-acid--CoA ligase (ISO14) (EC 6.2.1.3), encoded by WP_002910904.1 or BN18_RS02365 or WP_032457774.1. MetaNetX MNXR27601.
- ATP + CoA + Fatty acid (Iso-C15:0) <=> AMP + fa3coa,Iso-C15:0 CoA Isopentadecanoyl-CoA + Diphosphate in the cytoplasm. fatty-acid--CoA ligase (ISO15) (EC 6.2.1.3), encoded by WP_032457774.1 or BN18_RS02365 or WP_002910904.1. MetaNetX MNXR27603.
- ATP + CoA + Fatty acid (iso-C16:0) <=> AMP + fa6coa,Iso-C16:0 CoA Isohexadecanoyl-CoA + Diphosphate in the cytoplasm. fatty-acid--CoA ligase (ISO16) (EC 6.2.1.3), encoded by WP_032457774.1 or BN18_RS02365 or WP_002910904.1. MetaNetX MNXR27604.
- ATP + CoA + Fatty acid (Iso-C17:0) <=> AMP + fa11coa, Iso-C17:0 CoA Isoheptadecanoyl-CoA + Diphosphate in the cytoplasm. fatty-acid--CoA ligase (ISO17) (EC 6.2.1.3), encoded by BN18_RS02365 or WP_002910904.1 or WP_032457774.1. MetaNetX MNXR27606.
- Acetoacetyl-CoA + H+ + NADH <=> (S)-3-hydroxybutanoyl-CoA(4-) + NAD+ in the cytoplasm. 3-hydroxyacyl-CoA dehydrogenase (acetoacetyl-CoA) (EC 1.1.1.35), encoded by ((WP_071526697.1 or BN18_RS11760 or BN18_RS07940 or BN18_RS08880) and unknown gene) or BN18_RS08880 or BN18_RS07940 or BN18_RS11760 or WP_071526697.1. MetaNetX MNXR2899.
- (S)-3-hydroxybutanoyl-CoA(4-) <=> crotonoyl-CoA(4-) + H2O in the cytoplasm. 3-hydroxyacyl-CoA dehydratase (3-hydroxybutanoyl-CoA) (EC 4.2.1.17), encoded by BN18_RS08880 or BN18_RS11760. MetaNetX MNXR1863.
- 3-Oxohexanoyl-CoA + H+ + NADH <=> (S)-3-Hydroxyhexanoyl-CoA + NAD+ in the cytoplasm. 3-hydroxyacyl-CoA dehydrogenase (3-oxohexanoyl-CoA) (EC 1.1.1.35), encoded by (unknown gene and (BN18_RS07940 or BN18_RS08880 or WP_071526697.1 or BN18_RS11760)) or BN18_RS07940 or BN18_RS08880 or WP_071526697.1 or BN18_RS11760. MetaNetX MNXR2901.
- 3-Oxooctanoyl-CoA + H+ + NADH <=> (S)-3-Hydroxyoctanoyl-CoA + NAD+ in the cytoplasm. 3-hydroxyacyl-CoA dehydrogenase (3-oxooctanoyl-CoA) (EC 1.1.1.35), encoded by ((BN18_RS11760 or WP_071526697.1 or BN18_RS07940 or BN18_RS08880) and unknown gene) or BN18_RS07940 or BN18_RS08880 or BN18_RS11760 or WP_071526697.1. MetaNetX MNXR2902.
- 3-Oxodecanoyl-CoA + H+ + NADH <=> (S)-3-Hydroxydecanoyl-CoA + NAD+ in the cytoplasm. 3-hydroxyacyl-CoA dehydrogenase (3-oxodecanoyl-CoA) (EC 1.1.1.35), encoded by ((WP_071526697.1 or BN18_RS11760 or BN18_RS08880 or BN18_RS07940) and unknown gene) or BN18_RS08880 or BN18_RS07940 or BN18_RS11760 or WP_071526697.1. MetaNetX MNXR2903.
- 3-Oxododecanoyl-CoA + H+ + NADH <=> (S)-3-Hydroxydodecanoyl-CoA + NAD+ in the cytoplasm. 3-hydroxyacyl-CoA dehydrogenase (3-oxododecanoyl-CoA) (EC 1.1.1.35), encoded by ((WP_071526697.1 or BN18_RS11760 or BN18_RS07940 or BN18_RS08880) and unknown gene) or WP_071526697.1 or BN18_RS11760 or BN18_RS07940 or BN18_RS08880. MetaNetX MNXR2904.
- 3-Oxotetradecanoyl-CoA + H+ + NADH <=> (S)-3-Hydroxytetradecanoyl-CoA + NAD+ in the cytoplasm. 3-hydroxyacyl-CoA dehydrogenase (3-oxotetradecanoyl-CoA) (EC 1.1.1.35), encoded by ((BN18_RS07940 or BN18_RS08880 or BN18_RS11760 or WP_071526697.1) and unknown gene) or BN18_RS08880 or BN18_RS07940 or WP_071526697.1 or BN18_RS11760. MetaNetX MNXR2905.
- 3-oxopalmitoyl-CoA(4-) + H+ + NADH <=> (S)-3-Hydroxyhexadecanoyl-CoA + NAD+ in the cytoplasm. 3-hydroxyacyl-CoA dehydrogenase (3-oxohexadecanoyl-CoA) (EC 1.1.1.35), encoded by (unknown gene and (WP_071526697.1 or BN18_RS11760 or BN18_RS07940 or BN18_RS08880)) or BN18_RS07940 or BN18_RS08880 or WP_071526697.1 or BN18_RS11760. MetaNetX MNXR2906.
- (3S)-3-Hydroxyadipyl-CoA + NAD+ => H+ + NADH + 3-Oxoadipyl-CoA in the cytoplasm. 3-hydroxyadipyl-CoA dehydrogenase (NADH) (EC 1.1.1.35), encoded by ((BN18_RS11760 or WP_071526697.1 or BN18_RS07940 or BN18_RS08880) and unknown gene) or BN18_RS11760 or WP_071526697.1 or BN18_RS07940 or BN18_RS08880. MetaNetX MNXR60328.
- docosanoylcoa + H2O <=> CoA + Behenic acid + H+ in the cytoplasm. Palmitoyl Coenzyme A Hydrolase, encoded by WP_004151123.1 or BN18_RS17000. MetaNetX MNXR103463.
- H2O + tetracosanoyl-CoA (n-C24:0CoA) <=> CoA + H+ + lignocerate in the cytoplasm. Palmitoyl Coenzyme A Hydrolase (EC 3.1.2.2), encoded by WP_004151123.1 or BN18_RS17000.
- H2O + nervonyl coenzyme A <=> CoA + H+ + nervonate in the cytoplasm. RE3237, encoded by WP_004151123.1 or BN18_RS17000. MetaNetX MNXR103843.
- 11-cis-eicosenoyl-CoA + H2O <=> Eicosenoic acid + CoA + H+ in the cytoplasm. RE3238, encoded by BN18_RS17000 or WP_004151123.1. MetaNetX MNXR103844.
- cis-13-docosenoyl-CoA + H2O <=> CoA + docosenoic acid (C22:1) + H+ in the cytoplasm. RE3239, encoded by BN18_RS17000 or WP_004151123.1. MetaNetX MNXR103845.

Subsystem: Fatty acid synthesis